One subsystem of iCN718 strain model 470.2912, a genome-scale metabolic model of Acinetobacter baumannii strain 470.2912: 3 reactions and 6 genes.

- ATP C10H12N5O13P3 [cytosol] + L-Glutamate [extracellular space] + H2O [cytosol] => ADP C10H12N5O10P2 [cytosol] + L-Glutamate [cytosol] + H+ [cytosol] + Phosphate [cytosol]. L-glutamate transport via ABC system (EC 3.6.3.21), encoded by artP and ABAYE2160 and ABAYE2161 and ABAYE2159.
- L-Glutamate [cytosol] => L-Glutamate [endoplasmic reticulum]. Intracellular transport, no gene assigned.
- L-Glutamate [extracellular space] + Sodium [extracellular space] => L-Glutamate [cytosol] + Sodium [cytosol]. Na+/glutamate symport, encoded by ABAYE1309 or ABAYE2187.

Subsystem: GLU transport